KBase model GCF_000215745.1, a genome-scale metabolic model of Klebsiella aerogenes KCTC 2190: subsystems with one or two reactions
The model file names no subsystems; reactions are grouped by the subsystem or pathway that their identifiers have in BiGG, VMH, KEGG or MetaCyc, so a group may be only a fragment of its pathway.

Biosynthesis of siderophore group nonribosomal peptides
- H2O + Isochorismate → Pyruvate + 2,3-Dihydroxy-2,3-dihydrobenzoate in the cytosol. Isochorismate pyruvate-hydrolase (EC 3.3.2.1), encoded by EAE_13660 or EAE_12330.
- NAD + 2,3-Dihydroxy-2,3-dihydrobenzoate → NADH + H+ + 2,3-Dihydroxybenzoate in the cytosol. 2,3-dihydro-2,3-dihydroxybenzoate:NAD+ oxidoreductase (EC 1.3.1.28), encoded by EAE_13665.

Cysteine Metabolism
- H2O + ATP + GTP + Sulfate ⇌ Phosphate + PPi + GDP + H+ + APS in the cytosol. Sulfate adenyltransferase, encoded by EAE_01900 and EAE_01895.
- H2S2O3 + O-Acetyl-L-serine + trdrd → Acetate + H+ + Sulfite + L-Cysteine + trdox in the cytosol. O3-acetyl-L-serine:thiosulfate 2-amino-2-carboxyethyltransferase (reducing, L-cysteine-forming) (EC 2.5.1.47, 2.5.1.49), encoded by EAE_00360.

S-adenosyl-L-methionine cycle I
- S-Ribosylhomocysteine → Homocysteine + 4-5-dihydroxy-2-3-pentanedione in the cytosol. S-ribosylhomocysteine lyase (EC 4.4.1.21), encoded by EAE_01475.

glycerol-3-phosphate to cytochrome bo oxidase electron transfer
- Glycerol-3-phosphate + Ubiquinone-8 → Glycerone-phosphate + Ubiquinol-8 in the cytosol. sn-glycerol 3-phosphate:ubiquinone-8 oxidoreductase (EC 1.1.5.3, 1.1.99.5), encoded by EAE_05370 or (EAE_24265 and EAE_24270).
- Glycerol-3-phosphate + 2-Demethylmenaquinone 8 → Glycerone-phosphate + 2-Demethylmenaquinol 8 in the cytosol. anaerobic glycerol-3-phosphate dehydrogenase (EC 1.1.5.3, 1.1.99.5), encoded by EAE_05370 or (EAE_24265 and EAE_24270).

superpathway of (Kdo)2-lipid A biosynthesis
- D-Arabinose5-phosphate ⇌ D-Ribulose5-phosphate in the cytosol. D-arabinose-5-phosphate aldose-ketose-isomerase (EC 5.3.1.13), encoded by EAE_04420.

(aminomethyl)phosphonate degradation
- H2O + PPi → 2 Phosphate + H+ in the cytosol. diphosphate phosphohydrolase (EC 3.6.1.1), encoded by EAE_09555.

Methionine Metabolism
- L-Serine + Homocysteine ⇌ H2O + Cystathionine in the cytosol. L-Serine hydro-lyase (adding homocysteine) (EC 4.2.1.22), encoded by EAE_18845.

Lipid A-core biosynthesis (E. coli K-12)
- 3 H+ + kdo2-lipid a + ADP-L-glycero-D-manno-heptose ⇌ ADP + heptosyl-kdo2-lipidA in the cytosol. heptosyltransferase I (LPS core synthesis) (EC 2.4.-.-), encoded by EAE_06315.
- ADP-L-glycero-D-manno-heptose + heptosyl-kdo2-lipidA ⇌ ADP + heptosyl-heptosyl-kdo2-lipidA in the cytosol. heptosyltransferase II (LPS core synthesis) (EC 2.-.-.-), encoded by EAE_06310.

Polycyclic aromatic hydrocarbon degradation
- NADH + O2 + 2 H+ + 1-Hydroxy-2-naphthoate → H2O + NAD + CO2 + 1,2-Naphthalenediol in the cytosol. 1-hydroxy-2-naphthoate,NADH:oxygen oxidoreductase (2-hydroxylating, decarboxylating) (EC 1.14.13.1, 1.14.13.135), encoded by EAE_19215.

spermine and spermidine degradation I
- Acetyl-CoA + Spermidine → CoA + H+ + N1-Acetylspermidine in the cytosol. Spermidine acetyltransferase (EC 2.3.1.57), encoded by EAE_18400.

Purine and Pyrimidine Biosynthesis
- S-Dihydroorotate + Menaquinone 8 → Orotate + Menaquinol 8 in the cytosol. dihydroorotic acid (menaquinone-8) (EC 1.3.3.1), encoded by EAE_15290.

Cyanoamino acid metabolism
- L-Glutamate + L-3-Cyanoalanine ⇌ H2O + gamma-Glutamyl-beta-cyanoalanine in the cytosol. (5-Glutamyl)-peptide:amino-acid 5-glutamyltransferase (EC 2.3.2.2), encoded by EAE_19155 and EAE_05445.

Phosphonate and phosphinate metabolism
- Pyruvate + Ciliatine ⇌ L-Alanine + Phosphonoacetaldehyde in the cytosol. (2-Aminoethyl)phosphonate:pyruvate aminotransferase (EC 2.6.1.37), encoded by EAE_06835.
- H2O + Phosphonoacetaldehyde → Phosphate + H+ + Acetaldehyde in the cytosol. 2-Phosphonoacetaldehyde phosphonohydrolase (EC 3.11.1.1), encoded by EAE_06840.

glycerol degradation I
- Glycerol [cytosol] ⇌ Glycerol [extracellular space]. glycerol transport in/out via diffusion reversible, encoded by EAE_06505.

Butirosin and neomycin biosynthesis
- NADH + FMN + 2 H+ → NAD + FMNH2 in the cytosol. FMNH2:NAD+ oxidoreductase (EC 1.5.1.-, 1.5.1.29, 1.5.1.39), encoded by EAE_15285.

catechol degradation to beta-ketoadipate
- Muconolactone ⇌ H+ + cis,cis-Muconate in the cytosol. 2,5-Dihydro-5-oxofuran-2-acetate lyase (decyclizing) (EC 5.5.1.1), encoded by EAE_19910.
- Muconolactone ⇌ 3-oxoadipate-enol-lactone in the cytosol. 5-oxo-2,5-dihydrofuran-2-acetate delta3-delat2-isomerase (EC 5.3.3.4), encoded by EAE_19905.

Teichoic acid biosynthesis
- Isopentenyldiphosphate + all-trans-Hexaprenyl diphosphate → PPi + H+ + all-trans-Heptaprenyl diphosphate in the cytosol. trans-hexaprenyltranstransferase (EC 2.5.1.-, 2.5.1.30), encoded by EAE_04370.

superpathway of phospholipid biosynthesis I (bacteria)
- Glycerol-3-phosphate + strcoa → CoA + 1-octadecanoyl-sn-glycerol 3-phosphate in the cytosol. acyl-CoA:sn-glycerol-3-phosphate 1-O-acyltransferase (EC 2.3.1.15), encoded by EAE_08420 or (EAE_16360 and EAE_03665).

Carbon fixation in photosynthetic organisms
- Sedoheptulose 1,7-bisphosphate ⇌ Glycerone-phosphate + D-Erythrose4-phosphate in the cytosol. Sedoheptulose 1,7-bisphosphate D-glyceraldehyde-3-phosphate-lyase (EC 4.1.2.-, 4.1.2.13), encoded by EAE_02960 or EAE_23670.
- D-fructose-6-phosphate + Glyceraldehyde3-phosphate ⇌ D-Xylulose5-phosphate + D-Erythrose4-phosphate in the cytosol. D-Fructose 6-phosphate:D-glyceraldehyde-3-phosphate glycolaldehyde transferase (EC 2.2.1.1), encoded by (EAE_00465 and EAE_02975) or EAE_13595 or EAE_13590.

Peptidoglycan Metabolism
- ATP + NH3 + Undecaprenyl-diphospho-N-acetylmuramoyl-(N-acetylglucosamine)-L-alanyl-D-glutamyl-L-lysyl-D-alanyl-D-alanine → ADP + Phosphate + H+ + Undecaprenyl-diphospho-N-acetylmuramoyl-(N-acetylglucosamine)-L-alanyl-D-glutaminyl-L-lysyl-D-alanyl-D-alanine in the cytosol. Undecaprenyl-diphospho-N-acetylmuramoyl-(N-acetylglucosamine)- (EC 6.3.1.2), encoded by EAE_07350.

Transport, periplasmatic
- H+ [extracellular space] + Uridine [extracellular space] ⇌ H+ [cytosol] + Uridine [cytosol]. Uridine permease, encoded by (EAE_16070 and EAE_02640) or EAE_03210.
- Phosphoenolpyruvate [cytosol] + CELB [extracellular space] ⇌ Pyruvate [cytosol] + cellobiose 6-phoshate [cytosol]. cellobiose transport via PEP:Pyr PTS, encoded by (EAE_18950 and EAE_06800 and EAE_10515 and EAE_09685 and EAE_18965 and EAE_18960) or (EAE_06795 and EAE_18955 and EAE_08145 and EAE_09675).

Lipoic acid metabolism
- ATP + Lipoate ⇌ PPi + Lipoyl-AMP in the cytosol. ATP:lipoate adenylyltransferase (EC 2.7.7.63), encoded by EAE_23280 and EAE_10600 and EAE_10605.

superoxide radicals degradation
- 2 H+ + 2 O2- → O2 + H2O2 in the cytosol. Superoxide:superoxide oxidoreductase (EC 1.15.1.1), encoded by EAE_07515 or EAE_17795 or EAE_17845.

TCA cycle VII (acetate-producers)
- L-Malate + Ubiquinone-8 → Oxaloacetate + Ubiquinol-8 in the cytosol. FAD-dependent malate dehydrogenase (EC 1.1.5.4, 1.1.99.16), encoded by EAE_18245 and EAE_24170.

glucose and glucose-1-phosphate degradation
- H2O + Glucose-1-phosphate → Phosphate + D-Glucose in the cytosol. D-Glucose-1-phosphate phosphohydrolase (EC 3.1.3.10), encoded by EAE_15985.

Dioxin degradation
- NADH + O2 + 2 H+ + SALC → H2O + NAD + CO2 + Catechol in the cytosol. salicylate,NADH:oxygen oxidoreductase (1-hydroxylating, decarboxylating) (EC 1.14.13.1), encoded by EAE_19215.

Oxidoreduction of electron transfer metabolites
- NADH [cytosol] + 4.5 H+ [cytosol] + Ubiquinone-8 [cytosol] ⇌ NAD [cytosol] + 3.5 H+ [extracellular space] + Ubiquinol-8 [cytosol]. NADH dehydrogenase (ubiquinone-8 & 3.5 protons) (EC 1.6.5.3), encoded by EAE_24395 and EAE_24430 and EAE_24370 and EAE_24415 and EAE_24410 and EAE_24380 and EAE_24425 and EAE_24405 and EAE_24420 and EAE_24400 and EAE_24390 and EAE_24375 and EAE_24385.

rubber biosynthesis
- Isopentenyldiphosphate + Farnesyldiphosphate → PPi + H+ + trans,trans,cis-Geranylgeranyl diphosphate in the cytosol. Farnesyl diphosphate:Isopentenyl diphosphate farnesyl cistransferase (EC 2.5.1.-), encoded by EAE_11665.

Alanine and Aspartate Metabolism
- H2O + FAD + H+ + D-Alanine ⇌ NH3 + Pyruvate + FADH2 in the cytosol. D-Amino acid dehydrogenase (EC 1.4.99.1), encoded by EAE_22100 and EAE_17015.

glycerol degradation V
- Phosphoenolpyruvate + Glycerone ⇌ Pyruvate + Glycerone-phosphate in the cytosol. Phosphoenolpyruvate:glycerone phosphotransferase (EC 2.7.1.121), encoded by EAE_03860 or EAE_03860 or EAE_03860 or EAE_03855 or EAE_03860 or EAE_03850.

heterolactic fermentation
- NAD + 6-Phospho-D-gluconate ⇌ NADH + CO2 + D-Ribulose5-phosphate in the cytosol. rxn11040 (EC 1.1.1.343, 1.1.1.44), encoded by EAE_23480.

ATP biosynthesis
- ADP [cytosol] + Phosphate [cytosol] + 4 H+ [extracellular space] ⇌ H2O [cytosol] + ATP [cytosol] + 3 H+ [cytosol]. F(1)-ATPase (EC 3.6.3.14, 7.1.2.2), encoded by EAE_07170 and EAE_07175 and EAE_07200 and EAE_07165 and EAE_07160 and EAE_07180.

Carbohydrates and related molecules
- H2O + Salicin-6P → D-glucose-6-phosphate + Saligenin in the cytosol. 6-phospho-beta-glucosidase, encoded by EAE_02855 and EAE_14670 and EAE_09680 and EAE_23855 and EAE_17965 and EAE_00580.
- H+ + Tartrate → CO2 + Glycerate in the cytosol. (R,R)-tartrate carboxy-lyase (D-glycerate-forming) (EC 4.1.1.73), encoded by EAE_15900.

adenosylcobalamin biosynthesis II (aerobic)
- S-Adenosyl-L-methionine + UroporphyrinogenIII ⇌ S-Adenosyl-homocysteine + H+ + Precorrin 1 in the cytosol. S-adenosyl-L-methionine:uroporphyrinogen-III C-methyltransferase (EC 2.1.1.107), encoded by EAE_05130 and EAE_01905.
- S-Adenosyl-L-methionine + Precorrin 1 ⇌ S-Adenosyl-homocysteine + Precorrin 2 in the cytosol. S-adenosyl-L-methionine:precorrin-1 C-methyltransferase (EC 2.1.1.107), encoded by EAE_05130 and EAE_01905.

D-Alanine metabolism
- L-Alanine ⇌ D-Alanine in the cytosol. alanine racemase (EC 5.1.1.1), encoded by EAE_22095 and EAE_08475.
- ATP + 2 D-Alanine → ADP + Phosphate + H+ + Ala-Ala in the cytosol. D-AlanineD-Alanine ligase (ADP-forming) (EC 6.3.2.4), no gene assigned.

superpathway of methylglyoxal degradation
- D-Lactate + Ubiquinone-8 → Pyruvate + Ubiquinol-8 in the cytosol. D-lactate dehydrogenase (EC 1.1.-.-, 1.1.2.4, 1.1.5.-), encoded by EAE_20575 and EAE_23820.

aerobic respiration I (cytochrome c)
- NADH + H+ + Ubiquinone-8 → NAD + Ubiquinol-8 in the cytosol. dihydronicotinamide adenine dinucleotide-coenzyme Q reductase (EC 1.6.5.2, 1.6.5.3, 1.6.5.9), encoded by EAE_13425 and EAE_16455 and EAE_05790.
- Succinate + Ubiquinone-8 ⇌ Fumarate + Ubiquinol-8 in the cytosol. fumarate reductase complex (i.e. FRD, involved in anaerobic respiration, repressed in aerobic respiration) (EC 1.3.5.1, 1.3.99.1), encoded by (EAE_09240 and EAE_14160) or (EAE_09230 and EAE_14150 and EAE_18220 and EAE_09225 and EAE_14155) or (EAE_09235 and EAE_09240 and EAE_14165 and EAE_14160).

Synthesis and degradation of ketone bodies
- NAD + (R)-3-Hydroxybutanoate ⇌ NADH + H+ + Acetoacetate in the cytosol. (R)-3-Hydroxybutanoate:NAD+ oxidoreductase (EC 1.1.1.30), encoded by EAE_17510.
- Succinyl-CoA + Acetoacetate ⇌ Succinate + Acetoacetyl-CoA in the cytosol. succinyl-CoA:acetoacetate CoA-transferase (EC 2.8.3.5), encoded by EAE_17530 or EAE_17535.

ophiobolin F biosynthesis
- Isopentenyldiphosphate + Geranylgeranyl diphosphate → PPi + H+ + pendp in the cytosol. geranylgeranyl-diphosphate:isopentenyl-diphosphate transtransferase (EC 2.5.1.81), encoded by EAE_04370.

enterobacterial common antigen biosynthesis
- UDP-N-acetylglucosamine + Undecaprenylphosphate ⇌ UMP + Undecaprenyl diphospho N-acetyl-glucosamine in the cytosol. UDP-N-acetyl-D-glucosamine:undecaprenyl-phosphate N-acetyl-D-glucosamine phosphotransferase (EC 2.7.8.33), encoded by EAE_07795.

Quinone Biosynthesis
- Isopentenyldiphosphate + pendp → PPi + H+ + all-trans-Hexaprenyl diphosphate in the cytosol. PPTT (EC 2.5.1.-, 2.5.1.33), encoded by EAE_04370.

Selenocompound metabolism
- H2O + ATP + Selenide ⇌ Phosphate + AMP + 2 H+ + Selenophosphate in the cytosol. ATP:selenide, water phosphotransferase (EC 2.7.9.3), encoded by EAE_21675.

L-methionine salvage from L-homocysteine
- Homocysteine + S-Methyl-L-methionine ⇌ 2 L-Methionine + H+ in the cytosol. S-methylmethionine homocysteine transmethylase (EC 2.1.1.10), encoded by EAE_12280.

pyruvate to cytochrome bo oxidase electron transfer
- H2O + Pyruvate + Ubiquinone-8 → CO2 + Acetate + Ubiquinol-8 in the cytosol. pyruvic (cytochrome b1) dehydrogenase (EC 1.2.2.2, 1.2.5.1), encoded by EAE_14980.

long-chain fatty acid activation
- ATP + CoA + ocdca → PPi + AMP + H+ + strcoa in the cytosol. acyl-coenzyme A ligase (EC 6.2.1.3), encoded by EAE_22550.
- ATP + CoA + Myristic acid → PPi + AMP + H+ + Myristoyl-CoA in the cytosol. acyl-coenzyme A ligase (EC 6.2.1.3), encoded by EAE_22550.

Methionine and cysteine metabolism
- Succinate + H+ + Cystathionine ⇌ L-Cysteine + O-Succinyl-L-homoserine in the cytosol. O-Succinyl-L-homoserine succinate-lyase (adding cysteine) (EC 2.5.1.48), encoded by EAE_07595.

Valine, leucine, and isoleucine metabolism
- NAD + 3-Hydroxyisobutyrate ⇌ NADH + H+ + 3-Oxo-2-methylpropanoate in the cytosol. 3-Hydroxy-2-methylpropanoate:NAD+ oxidoreductase (EC 1.1.1.31), encoded by EAE_08050 and EAE_17520 and EAE_24665.
- NAD + 2-Isopropylmalate → NADH + CO2 + 4MOP in the cytosol. 3-isopropylmalate dehydrogenase, no gene assigned.

Carbon fixation pathways in prokaryotes
- Fumarate + FADH2 → FAD + Succinate + H+ in the cytosol. Succinate:(acceptor) oxidoreductase (EC 1.3.99.1), encoded by EAE_14150 or EAE_14155 or (EAE_09235 and EAE_09240 and EAE_14165 and EAE_14160) or EAE_09225 or EAE_18220 or EAE_09230.

superpathway of cytosolic glycolysis (plants), pyruvate dehydrogenase and TCA cycle
- NAD + CoA + 2-Oxoglutarate ⇌ NADH + CO2 + Succinyl-CoA in the cytosol. 2-Oxoglutarate dehydrogenase complex (EC 1.2.1.M9, 1.2.4.2, 1.8.1.4), encoded by EAE_14170 or EAE_14175.

Channel-type facilitator
- H+ [extracellular space] + K+ [cytosol] ⇌ H+ [cytosol] + K+ [extracellular space]. potassium transport out via proton antiport (EC 2.A.37.-.-), encoded by EAE_08065 or EAE_04800.

trehalose biosynthesis I
- UDP-glucose + D-glucose-6-phosphate ⇌ UDP + Trehalose 6-phosphate in the cytosol. UDPglucose:D-glucose-6-phosphate 1-alpha-D-glucosyltransferase (EC 2.4.1.15), encoded by EAE_22940.

Inositol Metabolism
- H2O + DKDI → H+ + DKH in the cytosol. rxn03931 (EC 3.7.1.-), encoded by EAE_09815.

Nucleotide Metabolism
- AMP + Triphosphate ⇌ ADP + PPi in the cytosol. adenylate kinase (Inorganic triphosphate), encoded by EAE_13010.

arsenic detoxification (mammals)
- Arsenite [cytosol] ⇌ Arsenite [extracellular space]. arsenite transporter via uniport, encoded by EAE_23970.

Aminobenzoate degradation
- H2O + 4-Nitrophenyl phosphate → Phosphate + PNP in the cytosol. 4-Nitrophenyl phosphate phosphohydrolase (EC 3.1.3.1, 3.1.3.2, 3.1.3.41), encoded by EAE_12370.

superpathway of histidine, purine, and pyrimidine biosynthesis
- S-Dihydroorotate + Ubiquinone-8 → Orotate + Ubiquinol-8 in the cytosol. (S)-dihydroorotate:quinone oxidoreductase (EC 1.3.3.1, 1.3.5.2), encoded by EAE_15290.

Respiration
- NADP + H+ + Reducedferredoxin ⇌ NADPH + Oxidizedferredoxin in the cytosol. Ferredoxin:NADP+ oxidoreductase (EC 1.18.1.2), encoded by EAE_06465.

sedoheptulose bisphosphate bypass
- ATP + Sedoheptulose7-phosphate ⇌ ADP + H+ + Sedoheptulose 1,7-bisphosphate in the cytosol. ATP:Sedoheptulose 7-phosphate 1-phosphotransferase (EC 2.7.1.11), encoded by EAE_07545.

pyruvate fermentation to ethanol II
- Pyruvate + H+ ⇌ CO2 + Acetaldehyde in the cytosol. pyruvate carboxy-lyase (acetaldehyde-forming) (EC 4.1.1.1), encoded by EAE_00275.

Alternate Carbon
- S-Adenosyl-L-methionine + trans-Aconitate ⇌ S-Adenosyl-homocysteine + (E)-3-(Methoxycarbonyl)pent-2-enedioate in the cytosol. S-adenosyl-L-methionine:(E)-prop-1-ene-1,2,3-tricarboxylate 2'-O-methyltransferase (EC 2.1.1.144), encoded by EAE_18695.

superpathway of purine nucleotides de novo biosynthesis II
- ATP + Formate + GAR → ADP + Phosphate + H+ + N-Formyl-GAR in the cytosol. glycinamide ribonucleotide transformylase (EC 2.1.2.-), encoded by EAE_22795.

pentose phosphate pathway (oxidative branch) I
- NADP + D-glucose-6-phosphate ⇌ NADPH + H+ + 6-phospho-D-glucono-1-5-lactone in the cytosol. D-glucose-6-phosphate:NADP+ 1-oxidoreductase (EC 1.1.1.363, 1.1.1.49), encoded by EAE_22810.

Fatty acid activation
- ATP + CoA + octadecenoate → PPi + AMP + Octadecenoyl-CoA in the cytosol. fatty-acid--CoA ligase (octadecenoate), encoded by EAE_22550.

Fatty acid synthesis
- 15 NADPH + Acetyl-CoA + 22 H+ + 8 Malonyl-CoA → 7 H2O + 15 NADP + 9 CoA + 8 CO2 + octadecenoate in the cytosol. b-ketoacyl synthetase (n-C18:1), no gene assigned.

L-leucine degradation I
- NAD + CoA + 4MOP → NADH + CO2 + Isovaleryl-CoA in the cytosol. 4-methyl-2-oxopentanoate:NAD+ oxidoreductase (CoA-mehtylpropanoylating) (EC 1.2.1.25), no gene assigned.

Lipids
- 12 NADPH + Acetyl-CoA + 17 H+ + 6 Malonyl-CoA → 5 H2O + 12 NADP + 7 CoA + 6 CO2 + Myristic acid in the cytosol. b-ketoacyl synthetase (n-C14:0), no gene assigned.

L-lysine biosynthesis I
- Pyruvate + L-Aspartate4-semialdehyde → 2 H2O + H+ + Dihydrodipicolinate in the cytosol. L-Aspartate-4-semialdehyde hydro-lyase (adding pyruvate and cyclizing) (EC 4.2.1.52), no gene assigned.